2702.527 (emmamglass/bacterialvaginosis_interactions): Metabolism of xenobiotics by cytochrome P450
Organism: Gardnerella vaginalis
20 reactions and 2 genes.
The model file names no subsystems; reactions are grouped by the subsystem or pathway that their identifiers have in BiGG, VMH, KEGG or MetaCyc, so a group may be only a fragment of its pathway.
Identifiers like abs:AZOBR_p1130155 are KEGG genes, often of other species, which seem to stand in for this genome's matching genes.

1. glutathione-S-transferase, EC 2.5.1.18
   GSH + 2,3-Epoxyaflatoxin B1 <=> Aflatoxin B1exo-8,9-epoxide-GSH  (cytosol)
   Genes: abs:AZOBR_p1130155

2. 1,1-Dichloroethylene-Epoxide:Glutathione S-(Chloroepoxyethyl)Transferase [2-(S-Glutathionyl)Acetyl-Chloride-Forming], EC 2.5.1.18
   2,2-Dichlorooxirane + GSH <=> 2-(S-Glutathionyl)acetyl chloride + Cl- + H+  (cytosol)
   Genes: abs:AZOBR_p1130155

3. Trichloroethene:Glutathione S-(1,2-Dichlorovinyl)Transferase, EC 2.5.1.18
   TCE + GSH <=> DCVG + H+ + Cl-  (cytosol)
   Genes: abs:AZOBR_p1130155

4. 2-(S-Glutathionyl)Acetyl-Chloride:Glutathione 2-(S-Glutathionyl)Acetyltransferase, EC 2.5.1.18
   GSH + 2-(S-Glutathionyl)acetyl chloride <=> 2-(S-Glutathionyl)acetyl glutathione + H+ + Cl-  (cytosol)
   Genes: abs:AZOBR_p1130155

5. Chloroacetyl-Chloride:Glutathione S-Chloroacetyltransferase, EC 2.5.1.18
   Chloroacetyl chloride + GSH <=> S-(2-Chloroacetyl)glutathione + H+ + Cl-  (cytosol)
   Genes: abs:AZOBR_p1130155

6. 1-Nitro-5-Hydroxy-6-Glutathionyl-5,6-Dihydronaphthalene Glutathione-Lyase (Epoxide-Forming), EC 2.5.1.18
   1-Nitronaphthalene-5,6-oxide + GSH <=> 1-Nitro-5-hydroxy-6-glutathionyl-5,6-dihydronaphthalene  (cytosol)
   Genes: abs:AZOBR_p1130155

7. 1-Nitro-7-Hydroxy-8-Glutathionyl-7,8-Dihydronaphthalene Glutathione-Lyase (Epoxide-Forming), EC 2.5.1.18
   1-Nitronaphthalene-7,8-oxide + GSH <=> 1-Nitro-7-hydroxy-8-glutathionyl-7,8-dihydronaphthalene  (cytosol)
   Genes: abs:AZOBR_p1130155

8. 2,3-Dihydro-2-S-Glutathionyl-3-Hydroxy Bromobenzene Glutathione-Lyase (Epoxide-Forming), EC 2.5.1.18
   Bromobenzene-2,3-oxide + GSH <=> 2,3-Dihydro-2-S-glutathionyl-3-hydroxy bromobenzene  (cytosol)
   Genes: abs:AZOBR_p1130155

9. 7,8-dihydro-7-hydroxy-8-S-glutathionyl-benzo[a]pyrene hydrolase, EC 2.5.1.18
   Benzo[a]pyrene-cis-7,8-dihydrodiol + GSH <=> 7,8-Dihydro-7-hydroxy-8-S-glutathionyl-benzo[a]pyrene + H2O  (cytosol)
   Genes: abs:AZOBR_p1130155

10. (1S)-Hydroxy-(2S)-Glutathionyl-1,2-Dihydronaphthalene Glutathione-Lyase (Epoxide-Forming), EC 2.5.1.18
   (1S,2R)-Naphthalene epoxide + GSH <=> (1S)-Hydroxy-(2S)-glutathionyl-1,2-dihydronaphthalene  (cytosol)
   Genes: abs:AZOBR_p1130155

11. S-(2,2-Dichloro-1-Hydroxy)Ethyl-Glutathione 2,2-Dichloroacetaldehyde-Lyase (Glutathione-Forming), EC 2.5.1.18
   2,2-Dichloroacetaldehyde + GSH <=> S-(2,2-Dichloro-1-hydroxy)ethyl glutathione  (cytosol)
   Genes: abs:AZOBR_p1130155

12. 4,5-Dihydro-4-Hydroxy-5-S-Glutathionyl-Benzo[A]Pyrene Glutathione-Lyase (Epoxide-Forming), EC 2.5.1.18
   Benzo[a]pyrene-4,5-oxide + GSH <=> 4,5-Dihydro-4-hydroxy-5-S-glutathionyl-benzo[a]pyrene  (cytosol)
   Genes: abs:AZOBR_p1130155

13. 2-Bromoacetaldehyde:Glutathione S-(Formylmethyl)Transferase, EC 2.5.1.18
   2-Bromoacetaldehyde + GSH <=> HBr + S-(Formylmethyl)glutathione + H+  (cytosol)
   Genes: abs:AZOBR_p1130155

14. 1,2-Dibromoethane:Glutathione Ethylenetransferase, EC 2.5.1.18
   1,2-Dibromoethane + GSH <=> Glutathione episulfonium ion + H+ + 2 HBr  (cytosol)
   Genes: abs:AZOBR_p1130155

15. (1R)-Glutathionyl-(2R)-Hydroxy-1,2-Dihydronaphthalene Glutathione-Lyase (Epoxide-Forming), EC 2.5.1.18
   GSH + (1S,2R)-Naphthalene epoxide <=> (1R)-Glutathionyl-(2R)-hydroxy-1,2-dihydronaphthalene  (cytosol)
   Genes: abs:AZOBR_p1130155

16. 3,4-Dihydro-3-Hydroxy-4-S-Glutathionyl Bromobenzene Glutathione-Lyase (Epoxide-Forming), EC 2.5.1.18
   Bromobenzene-3,4-oxide + GSH <=> 3,4-Dihydro-3-hydroxy-4-S-glutathionyl bromobenzene  (cytosol)
   Genes: abs:AZOBR_p1130155

17. 1-Nitro-5-Glutathionyl-6-Hydroxy-5,6-Dihydronaphthalene Glutathione-Lyase (Epoxide-Forming), EC 2.5.1.18
   GSH + 1-Nitronaphthalene-5,6-oxide <=> 1-Nitro-5-glutathionyl-6-hydroxy-5,6-dihydronaphthalene  (cytosol)
   Genes: abs:AZOBR_p1130155

18. (1R)-Hydroxy-(2R)-Glutathionyl-1,2-Dihydronaphthalene Glutathione-Lyase (Epoxide-Forming), EC 2.5.1.18
   (1R,2S)-Naphthalene epoxide + GSH <=> (1R)-Hydroxy-(2R)-glutathionyl-1,2-dihydronaphthalene  (cytosol)
   Genes: abs:AZOBR_p1130155

19. 1-Nitro-7-Glutathionyl-8-Hydroxy-7,8-Dihydronaphthalene Glutathione-Lyase (Epoxide-Forming), EC 2.5.1.18
   GSH + 1-Nitronaphthalene-7,8-oxide <=> 1-Nitro-7-glutathionyl-8-hydroxy-7,8-dihydronaphthalene  (cytosol)
   Genes: abs:AZOBR_p1130155

20. Trichloroethanol:NAD+ oxidoreductase, EC 1.1.1.1
   Chloral hydrate + NADH + H+ <=> Trichloroethanol + H2O + NAD  (cytosol)
   Genes: gvg:HMPREF0421_20841